Pantothenate and CoA biosynthesis in Desulfurivibrio alkaliphilus (strain DSM 19089 / UNIQEM U267 / AHT2)
Subsystem of Path2Models BMID000000141199, a genome-scale metabolic model of Desulfurivibrio alkaliphilus (strain DSM 19089 / UNIQEM U267 / AHT2). It holds 20 reactions and 27 genes.
The model assigns no subsystems; reactions are grouped by the KEGG pathway of their KEGG reaction, so a group may be only a fragment of its pathway. Arrows are two-way because the pipeline did not curate directions.

reaction | equation | compartment | EC | gene rule | PMID
MNXR392_i: pyruvate:pyruvate acetaldehydetransferase (decarboxylating) | H(+) + 2 pyruvate <-> CO(2) + 2-acetyllactate | intracellular | 2.2.1.6, 4.1.3.18 | DaAHT2_0725 or DaAHT2_0726 or MetaCyc_GHTX_743_MONOMER | -
MNXR3145_i: 2,3-Dihydroxy-3-methylbutanoate:NADP+ oxidoreductase (isomerizing) | H(+) + 2-acetyllactate + NADPH <-> NADP(+) + 2,3-dihydroxy-3-methylbutanoate | intracellular | 1.1.1.86 | DaAHT2_1105 or MetaCyc_GHTX_1132_MONOMER | -
MNXR1535_i: 2,3-Dihydroxy-3-methylbutanoate hydro-lyase | 2,3-dihydroxy-3-methylbutanoate <-> H2O + 3-methyl-2-oxobutanoate | intracellular | 4.2.1.9 | DaAHT2_2250 or MetaCyc_GHTX_2298_MONOMER | -
MNXR32586_i: L-Valine:2-oxoglutarate aminotransferase | 3-methyl-2-oxobutanoate + L-glutamate <-> L-valine zwitterion + 2-oxoglutarate | intracellular | 2.6.1.42, 2.6.1.6 | DaAHT2_2175 or MetaCyc_GHTX_2222_MONOMER | -
MNXR3626_i: 5,10-Methylenetetrahydrofolate:3-methyl-2-oxobutanoate hydroxymethyltransferase | (6R)-5,10-methylenetetrahydrofolate + H2O + 3-methyl-2-oxobutanoate <-> (6S)-5,6,7,8-tetrahydrofolate + 2-dehydropantoate | intracellular | 2.1.2.11 | DaAHT2_1205 or MetaCyc_GHTX_1232_MONOMER | -
MNXR1788_i: (R)-Pantoate:NADP+ 2-oxidoreductase | H(+) + NADPH + 2-dehydropantoate <-> NADP(+) + (R)-pantoate | intracellular | 1.1.1.169 | DaAHT2_2490 or MetaCyc_GHTX_2541_MONOMER | -
MNXR4088_i: (R)-Pantoate:beta-alanine ligase (AMP-forming) | H(+) + diphosphate(3-) + AMP + (R)-pantothenate <-> beta-alanine zwitterion + ATP + (R)-pantoate | intracellular | 6.3.2.1 | DaAHT2_0721 or MetaCyc_GHTX_738_MONOMER | -
MNXR855_i: L-aspartate 1-carboxy-lyase (beta-alanine-forming) | H(+) + L-aspartate(1-) <-> CO(2) + beta-alanine zwitterion | intracellular | 4.1.1.11, 4.1.1.15 | DaAHT2_0722 or MetaCyc_GHTX_739_MONOMER | -
MNXR6078_i: Pantothenate amidohydrolase | H2O + (R)-pantothenate <-> beta-alanine zwitterion + (R)-pantoate | intracellular | 3.5.1.22 | DaAHT2_0721 | -
MNXR4382_i: N-[(R)-4'-Phosphopantothenoyl]-L-cysteine carboxy-lyase | H(+) + N-[(R)-4-phosphonatopantothenoyl]-L-cysteinate <-> CO(2) + D-pantetheine 4'-phosphate | intracellular | 4.1.1.36 | DaAHT2_0555 or MetaCyc_GHTX_570_MONOMER | -
MNXR5843_i: ATP:pantothenate 4'-phosphotransferase | H(+) + D-pantetheine 4'-phosphate + ADP <-> pantetheine + ATP | intracellular | 2.7.1.33, 2.7.1.34 | DaAHT2_0303 | -
MNXR4514_i: ATP:pantetheine-4'-phosphate adenylyltransferase | H(+) + ATP + D-pantetheine 4'-phosphate <-> diphosphate(3-) + 3'-dephospho-CoA(2-) | intracellular | 2.7.7.3 | DaAHT2_0546 or MetaCyc_GHTX_561_MONOMER | -
MNXR1772_i: ATP:dephospho-CoA 3'-phosphotransferase | H(+) + CoA + ADP <-> ATP + 3'-dephospho-CoA(2-) | intracellular | 2.7.1.24 | DaAHT2_0605 or MetaCyc_GHTX_621_MONOMER | -
MNXR1773_i: Dephospho-CoA nucleotidohydrolase | H2O + 3'-dephospho-CoA(2-) <-> 2 H(+) + AMP + D-pantetheine 4'-phosphate | intracellular | 3.6.1.9 | DaAHT2_0546 | -
MNXR35616_i: [Acyl-carrier-protein] 4'-pantetheine-phosphohydrolase | H2O + holo-[acyl-carrier protein] <-> apo-[acyl-carrier protein] + D-pantetheine 4'-phosphate | intracellular | 3.1.4.14 | - | -
MNXR35618_i: CoA:apo-[acyl-carrier-protein] pantetheinephosphotransferase | CoA + apo-[acyl-carrier protein] <-> adenosine 3',5'-bisphosphate + holo-[acyl-carrier protein] | intracellular | 2.7.8.-, 2.7.8.7 | DaAHT2_0976 or MetaCyc_GHTX_1002_MONOMER | -
MNXR4401_i: (R)-4'-Phosphopantothenate:L-cysteine ligase | H(+) + diphosphate(3-) + AMP + N-[(R)-4-phosphonatopantothenoyl]-L-cysteinate <-> ATP + (R)-4'-phosphopantothenate + L-cysteine zwitterion | intracellular | 6.3.2.5 | DaAHT2_0555 | -
MNXR4400_i: (R)-4'-Phosphopantothenate:L-cysteine ligase | (R)-4'-phosphopantothenate + L-cysteine zwitterion + CTP(3-) <-> H(+) + diphosphate(3-) + CMP + N-[(R)-4-phosphonatopantothenoyl]-L-cysteinate | intracellular | 6.3.2.5 | DaAHT2_0555 or MetaCyc_GHTX_570_MONOMER | -
MNXR15661_i: ATP:pantothenate 4'-phosphotransferase | H(+) + N-[(R)-4-phosphonatopantothenoyl]-L-cysteinate + ADP <-> ATP + N-[(R)-pantothenoyl]-L-cysteinate | intracellular | 2.7.1.33 | DaAHT2_0303 | -
MNXR4362_i: ATP:pantothenate 4'-phosphotransferase | H(+) + (R)-4'-phosphopantothenate + ADP <-> ATP + (R)-pantothenate | intracellular | 2.7.1.33 | DaAHT2_0303 or MetaCyc_GHTX_308_MONOMER | -

Genes: DaAHT2_2175, MetaCyc_GHTX_2222_MONOMER, DaAHT2_2250, MetaCyc_GHTX_2298_MONOMER, DaAHT2_0725, DaAHT2_0726, MetaCyc_GHTX_743_MONOMER, DaAHT2_0721, MetaCyc_GHTX_738_MONOMER, DaAHT2_0722, MetaCyc_GHTX_739_MONOMER, DaAHT2_0605, MetaCyc_GHTX_621_MONOMER, DaAHT2_0976, MetaCyc_GHTX_1002_MONOMER, DaAHT2_0303, DaAHT2_0555, MetaCyc_GHTX_570_MONOMER, MetaCyc_GHTX_308_MONOMER, DaAHT2_2490, MetaCyc_GHTX_2541_MONOMER, DaAHT2_1205, MetaCyc_GHTX_1232_MONOMER, DaAHT2_1105, MetaCyc_GHTX_1132_MONOMER, DaAHT2_0546, MetaCyc_GHTX_561_MONOMER